One subsystem of EMBL GEMs Clostridium pasteurianum DSM 525 ATCC 6013, a genome-scale metabolic model of Clostridium pasteurianum DSM 525 ATCC 6013: 56 reactions and 2 genes.
The model file names no subsystems; reactions are grouped by the subsystem or pathway that their identifiers have in BiGG, VMH, KEGG or MetaCyc, so a group may be only a fragment of its pathway.

1. 5-Dehydro-D-gluconate transport via diffusion (extracellular to periplasm)
   5-Dehydro-D-gluconate [extracellular space] ⇌ 5-Dehydro-D-gluconate [periplasm]

2. Acetoacetate transport via diffusion (extracellular to periplasm)
   Acetoacetate [extracellular space] ⇌ Acetoacetate [periplasm]

3. Acetate transport via diffusion (extracellular to periplasm)
   Acetate [extracellular space] ⇌ Acetate [periplasm]
   Genes: AQ983_RS00615

4. Adenine transport via diffusion (extracellular to periplasm)
   Adenine [extracellular space] ⇌ Adenine [periplasm]

5. L-ascorbate transport via diffusion (extracellular to periplasm)
   L-Ascorbate [extracellular space] ⇌ L-Ascorbate [periplasm]

6. Arsenite transport via diffusion (extracellular to periplasm)
   Arsenite [extracellular space] ⇌ Arsenite [periplasm]

7. Butyrate transport via diffusion (extracellular to periplasm)
   Butyrate (n-C4:0) [extracellular space] ⇌ Butyrate (n-C4:0) [periplasm]
   Genes: AQ983_RS00615

8. Calcium (Ca+2) transport via diffusion (extracellular to periplasm), EC 3.6.3.8
   Calcium [extracellular space] ⇌ Calcium [periplasm]
   Genes: AQ983_RS00615

9. Cadmium (Cd+2) transport via diffusion (extracellular to periplasm)
   Cadmium [extracellular space] ⇌ Cadmium [periplasm]
   Genes: AQ983_RS00615

10. Chloride (Cl-1) transport via diffusion (extracellular to periplasm)
   Chloride [extracellular space] ⇌ Chloride [periplasm]
   Genes: AQ983_RS00615

11. CO2 transport via diffusion (extracellular to periplasm)
   CO2 [extracellular space] ⇌ CO2 [periplasm]
   Genes: AQ983_RS00615

12. Cobalt (Co+2) transport via diffusion (extracellular to periplasm)
   Co2+ [extracellular space] ⇌ Co2+ [periplasm]
   Genes: AQ983_RS00615

13. Copper (Cu+2) transport via diffusion (extracellular to periplasm)
   Cu2+ [extracellular space] ⇌ Cu2+ [periplasm]
   Genes: AQ983_RS00615

14. L-cysteine transport via diffusion (extracellular to periplasm)
   L-Cysteine [extracellular space] ⇌ L-Cysteine [periplasm]

15. Ethanesulfonate transport via diffusion (extracellular to periplasm)
   Ethanesulfonate [extracellular space] ⇌ Ethanesulfonate [periplasm]
   Genes: AQ983_RS00615

16. Ethanol transport via diffusion (extracellular to periplasm)
   Ethanol [extracellular space] ⇌ Ethanol [periplasm]
   Genes: AQ983_RS00615

17. Iron (II) transport via diffusion (extracellular to periplasm)
   Fe2+ [extracellular space] ⇌ Fe2+ [periplasm]
   Genes: AQ983_RS00615

18. Iron (III) transport via diffusion (extracellular to periplasm)
   Fe3+ [extracellular space] ⇌ Fe3+ [periplasm]
   Genes: AQ983_RS00615

19. Formate transport via diffusion (extracellular to periplasm)
   Formate [extracellular space] ⇌ Formate [periplasm]
   Genes: AQ983_RS00615

20. D-fructose transport via diffusion (extracellular to periplasm)
   D-Fructose [extracellular space] ⇌ D-Fructose [periplasm]

21. D-glucuronat transport via diffusion (extracellular to periplasm)
   D-Glucuronate [extracellular space] ⇌ D-Glucuronate [periplasm]
   Genes: AQ983_RS00615

22. Glycerol transport via diffusion (extracellular to periplasm)
   Glycerol [extracellular space] ⇌ Glycerol [periplasm]
   Genes: AQ983_RS00615

23. H2O transport via diffusion (extracellular to periplasm)
   H2O [extracellular space] ⇌ H2O [periplasm]
   Genes: AQ983_RS00615 (can also be spontaneous)

24. Hydrogen transport via diffusion (extracellular to periplasm)
   H2 [extracellular space] ⇌ H2 [periplasm]
   Genes: AQ983_RS00615

25. Proton transport via diffusion (extracellular to periplasm)
   H+ [extracellular space] ⇌ H+ [periplasm]
   Genes: AQ983_RS00615

26. Hypoxanthine transport via diffusion (extracellular to periplasm)
   Hypoxanthine [extracellular space] ⇌ Hypoxanthine [periplasm]
   Genes: AQ983_RS00615

27. L-idonate transport via diffusion (extracellular to periplasm)
   L-Idonate [extracellular space] ⇌ L-Idonate [periplasm]

28. L-isoleucine transport via diffusion (extracellular to periplasm)
   L-Isoleucine [extracellular space] ⇌ L-Isoleucine [periplasm]
   Genes: AQ983_RS00615

29. Inositol transport via diffusion (extracellular to periplasm)
   Myo-Inositol [extracellular space] ⇌ Myo-Inositol [periplasm]

30. Potassium transport via diffusion (extracellular to periplasm)
   Potassium [extracellular space] ⇌ Potassium [periplasm]
   Genes: AQ983_RS00615

31. L-leucine transport via diffusion (extracellular to periplasm)
   L-Leucine [extracellular space] ⇌ L-Leucine [periplasm]
   Genes: AQ983_RS00615

32. Melibiose transport via diffusion (extracellular to periplasm)
   Melibiose [extracellular space] ⇌ Melibiose [periplasm]

33. Methanol transport via diffusion (extracellular to periplasm)
   Methanol [extracellular space] ⇌ Methanol [periplasm]
   Genes: AQ983_RS00615

34. Magnesium (Mg+2) transport via diffusion (extracellular to periplasm)
   Magnesium [extracellular space] ⇌ Magnesium [periplasm]
   Genes: AQ983_RS00615

35. Manganese (Mn+2) transport via diffusion (extracellular to periplasm)
   Mn2+ [extracellular space] ⇌ Mn2+ [periplasm]
   Genes: AQ983_RS00615

36. Molybdate transport via diffusion (extracellular to periplasm)
   Molybdate [extracellular space] ⇌ Molybdate [periplasm]
   Genes: AQ983_RS00615

37. Methanesulfonate transport via diffusion (extracellular to periplasm)
   Methanesulfonate [extracellular space] ⇌ Methanesulfonate [periplasm]
   Genes: AQ983_RS00615

38. Sodium transport via diffusion (extracellular to periplasm)
   Sodium [extracellular space] ⇌ Sodium [periplasm]
   Genes: AQ983_RS00615

39. Ammonia transport via diffusion (extracellular to periplasm)
   Ammonium [extracellular space] ⇌ Ammonium [periplasm]
   Genes: AQ983_RS00615 (can also be spontaneous)

40. Nickel transport via diffusion (extracellular to periplasm)
   Nickel [extracellular space] ⇌ Nickel [periplasm]
   Genes: AQ983_RS00615

41. Nitrite transport via diffusion (extracellular to periplasm)
   Nitrite [extracellular space] ⇌ Nitrite [periplasm]
   Genes: AQ983_RS00615

42. Nitrate transport via diffusion (extracellular to periplasm)
   Nitrate [extracellular space] ⇌ Nitrate [periplasm]
   Genes: AQ983_RS00615

43. Phosphate transport via diffusion (extracellular to periplasm)
   Phosphate [extracellular space] ⇌ Phosphate [periplasm]
   Genes: AQ983_RS00615

44. Propionate transport via diffusion
   Propionate (n-C3:0) [extracellular space] ⇌ Propionate (n-C3:0) [periplasm]
   Genes: AQ983_RS00615

45. Putrescine transport via diffusion (extracellular to periplasm)
   Putrescine [extracellular space] ⇌ Putrescine [periplasm]

46. Pyruvate transport via diffusion (extracellular to periplasm)
   Pyruvate [extracellular space] ⇌ Pyruvate [periplasm]
   Genes: AQ983_RS00615

47. Raffinose transport transport via diffusion extracellular to periplasm
   Raffinose [extracellular space] ⇌ Raffinose [periplasm]

48. Sulfite transport via diffusion (extracellular to periplasm)
   Sulfite [extracellular space] ⇌ Sulfite [periplasm]
   Genes: AQ983_RS00615

49. Sulfate transport via diffusion (extracellular to periplasm)
   Sulfate [extracellular space] ⇌ Sulfate [periplasm]
   Genes: AQ983_RS00615

50. Sucrose transport transport via diffusion (extracellular to periplasm)
   Sucrose [extracellular space] ⇌ Sucrose [periplasm]

51. Sucrose transport via permease
   Sucrose [periplasm] → Sucrose [cytosol]
   Genes: AQ983_RS15415

52. Taurine transport via diffusion (extracellular to periplasm)
   Taurine [extracellular space] ⇌ Taurine [periplasm]
   Genes: AQ983_RS00615

53. Trehalose transport via diffusion (extracellular to periplasm)
   Trehalose [extracellular space] ⇌ Trehalose [periplasm]

54. Thiosulfate transport via diffusion (extracellular to periplasm)
   Thiosulfate [extracellular space] ⇌ Thiosulfate [periplasm]
   Genes: AQ983_RS00615

55. L-valine transport via diffusion (extracellular to periplasm)
   L-Valine [extracellular space] ⇌ L-Valine [periplasm]
   Genes: AQ983_RS00615

56. Zinc (Zn+2) transport via diffusion (extracellular to periplasm)
   Zinc [extracellular space] ⇌ Zinc [periplasm]
   Genes: AQ983_RS00615

Subsystem: Transport, Outer Membrane Porin